# Cardiolipin Biosynthesis CL(12:0/15:0/15:1(9Z)/18:1(11Z)) (PW006842)

Organism: Saccharomyces cerevisiae S288C
Source: YMDB

## Reactions of these enzymes among the pathway's metabolites
1. PA(12:0/15:0) + Hydrogen Ion + Cytidine triphosphate => Pyrophosphate + CDP-DG(12:0/15:0); enzyme: Phosphatidate cytidylyltransferase (CDS1), Phosphatidate cytidylyltransferase, mitochondrial (TAM41)
2. CDP-DG(12:0/15:0) + Glycerol 3-phosphate => PGP(16:0/16:0) + Hydrogen Ion + Cytidine monophosphate; enzyme: CDP-diacylglycerol--glycerol-3-phosphate 3-phosphatidyltransferase (PGS1)
3. PGP(16:0/16:0) + water => phosphate + PG(16:0/16:0); enzyme: Phosphatidylglycerophosphatase GEP4, mitochondrial (GEP4)
4. PG(16:0/16:0) + CDP-DG(15:1(9Z)/18:1(11Z)) => Cytidine monophosphate + Hydrogen Ion + CL(12:0/15:0/15:1(9Z)/18:1(11Z)); enzyme: Cardiolipin synthase (CRD1)
5. CL(12:0/15:0/15:1(9Z)/18:1(11Z)) => 1-MLCL(0:0/12:0/15:0/15:1(9Z)); enzyme: Cld1p (N1P9W4)
6. 2-MLCL(12:0/15:0/15:1(9Z)/0:0) => CL(12:0/15:0/15:1(9Z)/18:1(11Z)); enzyme: Taz1p (N1NWI7)

## Proteins
Probable 1-acyl-sn-glycerol-3-phosphate acyltransferase (SLC1, YDL052C, P33333); Glycerol-3-phosphate O-acyltransferase 1 (GPT1, YBL011W, P32784); Glycerol-3-phosphate O-acyltransferase 2 (GPT2, YKR067W, P36148); Lysophospholipid acyltransferase (ALE1, YOR175C, Q08548); CDP-diacylglycerol--glycerol-3-phosphate 3-phosphatidyltransferase (PGS1, YCL004W, P25578); Phosphatidate cytidylyltransferase (CDS1, YBR029C, P38221); Cardiolipin synthase (CRD1, YDL142C, Q07560); Lipase 5 (TGL5, YOR081C, Q12043); Lipase 4 (TGL4, YKR089C, P36165); Phosphatidylglycerophosphatase GEP4, mitochondrial (GEP4, YHR100C, P38812); Taz1p (N1NWI7); Cld1p (N1P9W4); Mitochondrial distribution and morphology protein 35 (MDM35, YKL053C-A, O60200); Mitochondrial distribution and morphology protein 10 (MDM10, YAL010C, P18409); Maintenance of mitochondrial morphology protein 1 (MMM1, YLL006W, P41800); Mitochondrial distribution and morphology protein 34 (MDM34, YGL219C, P53083); Phosphatidate cytidylyltransferase, mitochondrial (TAM41, YGR046W, P53230); Protein UPS1, mitochondrial (UPS1, YLR193C, Q05776); Lysophosphatidic acid:oleoyl-CoA acyltransferase 1 (LOA1, YPR139C, Q06508); Mitochondrial distribution and morphology protein 12 (MDM12, YOL009C, Q92328)

## Metabolites
Coenzyme A; Glycerol 3-phosphate; Pyrophosphate; LPA(16:0/0:0); Cytidine triphosphate; Palmityl-CoA; Dihydroxyacetone phosphate; Cytidine monophosphate; NADPH; NADP; hexadec-2-enoyl-CoA; palmitoyl-CoA; hydron; water; phosphate; PA(16:0/16:1(9Z)); CL(12:0/15:0/15:1(9Z)/18:1(11Z)); 1-MLCL(0:0/12:0/15:0/15:1(9Z)); 2-MLCL(12:0/15:0/15:1(9Z)/0:0); CDP-DG(12:0/15:0); CDP-DG(15:1(9Z)/18:1(11Z)); PA(12:0/15:0); PGP(16:0/16:0); PG(16:0/16:0); Glycerone phosphate